A KEGG organism pathway
Organism: Xanthomonas citri subsp. citri UI6 (Prokaryotes > Bacteria > other Gammaproteobacteria > Xanthomonas)
Derived from the reference map by orthology, which does not show that the pathway is active here.

[Reactions]
L-Selenocysteine => L-Alanine + Hydrogen selenide. L-Selenocysteine + Reduced acceptor <=> Hydrogen selenide + L-Alanine + Acceptor (R03599, EC 4.4.1.16). Catalysed by cysteine desulfurase / selenocysteine lyase: J158_03102.
Selenate => Adenylyl selenate. ATP + Selenate <=> Diphosphate + Adenylyl selenate (R04929, EC 2.7.7.4). Catalysed by bifunctional enzyme CysN/CysC: J158_03492; sulfate adenylyltransferase subunit 2: J158_03493.
Se-Methyl-L-selenocysteine => Methaneselenol. Se-Methyl-L-selenocysteine + H2O <=> Pyruvate + Ammonia + Methaneselenol (R09366, EC 4.4.1.1). Catalysed by cystathionine gamma-lyase: J158_03764.
L-Selenocysteine => L-Selenocystathionine. O-Phosphorylhomoserine + L-Selenocysteine <=> L-Selenocystathionine + Orthophosphate (R04944, EC 2.5.1.48). Catalysed by cystathionine gamma-synthase: J158_03204.
Selenohomocysteine => L-Selenomethionine. Selenohomocysteine + 5-Methyltetrahydropteroyltri-L-glutamate <=> L-Selenomethionine + Tetrahydropteroyltri-L-glutamate (R09365, EC 2.1.1.13, 2.1.1.14). Catalysed by 5-methyltetrahydrofolate--homocysteine methyltransferase: J158_01708, J158_01709; 5-methyltetrahydropteroyltriglutamate--homocysteine methyltransferase: J158_00452.
L-Selenomethionine => Methaneselenol. L-Selenomethionine + H2O <=> Methaneselenol + Ammonia + 2-Oxobutanoate (R04770, EC 4.4.1.1). Catalysed by cystathionine gamma-lyase: J158_03764.
L-Selenomethionine => Selenomethionyl-tRNA(Met). ATP + L-Selenomethionine + tRNA(Met) <=> AMP + Diphosphate + Selenomethionyl-tRNA(Met) (R04773, EC 6.1.1.10). Catalysed by methionyl-tRNA synthetase: J158_01528.
L-Selenocysteine => L-Selenocystathionine. O-Succinyl-L-homoserine + L-Selenocysteine <=> L-Selenocystathionine + Succinate (R04946, EC 2.5.1.48). Catalysed by cystathionine gamma-synthase: J158_03204.
Selenite => Hydrogen selenide. Hydrogen selenide + 3 NADP+ + 3 H2O <=> Selenite + 3 NADPH + 5 H+ (R03596, EC 1.8.1.9). Catalysed by thioredoxin reductase (NADPH): J158_01316, J158_02151.
Methylselenic acid => Methaneselenol. 2 NADPH + 2 H+ + Methylselenic acid <=> 2 NADP+ + 2 H2O + Methaneselenol (R09372, EC 1.8.1.9). Catalysed by thioredoxin reductase (NADPH): J158_01316, J158_02151.

The pathway described above: Selenocompound metabolism - Xanthomonas citri subsp. citri UI6
KEGG pathway xcj00450
Class: Metabolism > Metabolism of other amino acids
